Lactobacillus plantarum strain TMW 1.1623 (Tjmoutinho/Lactobacillus): Peptidoglycan biosynthesis
Organism: Lactiplantibacillus plantarum
7 reactions and 5 genes.
The model file names no subsystems; reactions are grouped by the subsystem or pathway that their identifiers have in BiGG, VMH, KEGG or MetaCyc, so a group may be only a fragment of its pathway.

- ATP + L-Lysine + UDP-N-acetylmuramoyl-L-alanyl-D-glutamate <=> ADP + Phosphate + H+ + UDP-N-acetylmuramoyl-L-alanyl-D-glutamyl-L-lysine in the cytosol. UDP-N-acetylmuramoyl-L-alanyl-D-glutamate:L-lysine gamma-ligase (ADP-forming) (EC 6.3.2.7), encoded by 1590_._472_._peg_._1297.
- H2O + Bactoprenyl diphosphate => Phosphate + 2 H+ + Undecaprenylphosphate in the cytosol. Undecaprenyl-diphosphate phosphohydrolase (EC 3.6.1.27), encoded by 1590_._472_._peg_._2891.
- Undecaprenylphosphate + UDPMurAc(oyl-L-Ala-D-gamma-Glu-L-Lys-D-Ala-D-Ala) <=> UMP + MurAc(oyl-L-Ala-D-gamma-Glu-L-Lys-D-Ala-D-Ala)-diphospho- undecaprenol in the cytosol. UDPMurAc(oyl-L-Ala-D-gamma-Glu-L-Lys-D-Ala-D-Ala):undecaprenyl-phosphate phospho-N-acetylmuramoyl-pentapeptide-transferase (EC 2.7.8.13), encoded by 1590_._472_._peg_._1857.
- Undecaprenylphosphate + UDP-N-acetylmuramoyl-L-alanyl-D-glutamyl-6-carboxy-L-lysyl-D-alanyl- D-alanine <=> UMP + Undecaprenyl-diphospho-N-acetylmuramoyl-L-alanyl-D-glutamyl-meso-2-6-diaminopimeloyl-D-alanyl-D-alanine in the cytosol. UDP-N-acetylmuramoyl-L-alanyl-gamma-D-glutamyl-meso-2,6-diaminopimeloyl-D-alanyl-D-alanine:undecaprenyl-phosphate phospho-N-acetylmuramoyl-pentapeptide-transferase (EC 2.7.8.13), encoded by 1590_._472_._peg_._1857.
- UDP-N-acetylglucosamine + Undecaprenyl-diphospho-N-acetylmuramoyl-L-alanyl-D-glutamyl-meso-2-6-diaminopimeloyl-D-alanyl-D-alanine <=> UDP + Undecaprenyl-diphospho-N-acetylmuramoyl--N-acetylglucosamine-L-ala-D-glu-meso-2-6-diaminopimeloyl-D-ala-D-ala in the cytosol. UDP-N-acetyl-D-glucosamine:undecaprenyl-diphospho-N-acetylmuramoyl-L-alanyl-gamma-D-glutamyl-meso-2,6-diaminopimeloyl-D-alanyl-D-alanine 4-beta-N-acetylglucosaminlytransferase (EC 2.4.1.227), encoded by 1590_._472_._peg_._1855.
- UDP-N-acetylglucosamine + MurAc(oyl-L-Ala-D-gamma-Glu-L-Lys-D-Ala-D-Ala)-diphospho- undecaprenol <=> UDP + Undecaprenyl-diphospho-N-acetylmuramoyl-(N-acetylglucosamine)-L-alanyl-gamma-D-glutamyl-L-lysyl-D-alanyl-D-alanine in the cytosol. UDP-N-acetyl-D-glucosamine:N-acetyl-alpha-D-muramyl(oyl-L-Ala-gamma-D-Glu-L-Lys-D-Ala-D-Ala)-diphosphoundecaprenol 4-beta-N-acetylglucosaminlytransferase (EC 2.4.1.227), encoded by 1590_._472_._peg_._1855.
- ATP + NH3 + Undecaprenyl-diphospho-N-acetylmuramoyl-(N-acetylglucosamine)-L-alanyl-gamma-D-glutamyl-L-lysyl-D-alanyl-D-alanine => ADP + Phosphate + H+ + Undecaprenyl-diphospho-N-acetylmuramoyl-(N-acetylglucosamine)-L-alanyl-D-isoglutaminyl-L-lysyl-D-alanyl-D-alanine in the cytosol. Undecaprenyl-diphospho-N-acetylmuramoyl-(N-acetylglucosamine)-L-alanyl-gamma-D-glutamyl-L-lysyl-D-alanyl-D-alanine:ammonia ligase (ADP-forming) (EC 6.3.5.-), encoded by 1590_._472_._peg_._1308.